Tryptophan metabolism in Campylobacter jejuni subsp. jejuni 00-2426
Subsystem of 1380767.3 (emmamglass/Bacterial_Pathogens_GENRE_Database), a genome-scale metabolic model of Campylobacter jejuni subsp. jejuni 00-2426. It holds 4 reactions and 6 genes.
The model file names no subsystems; reactions are grouped by the subsystem or pathway that their identifiers have in BiGG, VMH, KEGG or MetaCyc, so a group may be only a fragment of its pathway.
Identifiers like vei:Veis_0353 are KEGG genes, often of other species, which seem to stand in for this genome's matching genes.

1. Indole Acetamide Hydrolase (rxn38702_c), EC 3.5.1.4
   Indole-3-acetamide + H2O -> Indoleacetate + NH3  (cytosol)
   Genes: vei:Veis_0353 or lagg:B0E33_10030

2. 3-Indoleacetonitrile aminohydrolase (rxn38356_c), EC 3.5.5.1
   3-Indoleacetonitrile + 2 H2O <-> NH3 + Indoleacetate  (cytosol)
   Genes: cji:CJSA_0999

3. Hydorogen-peroxide:hydrogen-peroxide oxidoreductase (rxn11962_c), EC 1.11.1.21, 1.11.1.6
   2 3-Hydroxyanthranilate + 4 O2 -> 2 O2- + Cinnavalininate + 2 H2O2 + 2 H+  (cytosol)
   Genes: cje:Cj1385

4. 2-Aminomuconate Aminohydrolase (rxn02743_c), EC 3.5.99.5
   o-Aminomuconate + H2O -> NH3 + 4-Oxalocrotonate  (cytosol)
   Genes: ruf:TH63_01400 or plk:CIK06_22400

Genes: vei:Veis_0353, lagg:B0E33_10030, cje:Cj1385, ruf:TH63_01400, plk:CIK06_22400, cji:CJSA_0999